Pathway: Lysine degradation - Roseateles sp. MS654
KEGG pathway roj00310
Organism: Roseateles sp. MS654 (Prokaryotes > Bacteria > Betaproteobacteria > Roseateles)
The steps and any description are KEGG's general ones. This genome's genes are matched to them by orthology.
Only part of this genome's gene assignments is listed here.
Class: Metabolism > Amino acid metabolism

[Reactions]
  [Dihydrolipoyllysine-residue succinyltransferase] S-glutaryldihydrolipoyllysine => Glutaryl-CoA. Glutaryl-CoA + Enzyme N6-(dihydrolipoyl)lysine <=> CoA + [Dihydrolipoyllysine-residue succinyltransferase] S-glutaryldihydrolipoyllysine (R02571, EC 2.3.1.61). Catalysed by 2-oxoglutarate dehydrogenase E2 component (dihydrolipoamide succinyltransferase): odhB (ACO228_09355).
  Enzyme N6-(dihydrolipoyl)lysine => Enzyme N6-(lipoyl)lysine. Enzyme N6-(dihydrolipoyl)lysine + NAD+ <=> Enzyme N6-(lipoyl)lysine + NADH + H+ (R07618, EC 1.8.1.4). Catalysed by dihydrolipoyl dehydrogenase: lpdA (ACO228_00155), lpdA (ACO228_09350).
  4-Trimethylammoniobutanal => 4-Trimethylammoniobutanoate. 4-Trimethylammoniobutanal + NAD+ + H2O <=> 4-Trimethylammoniobutanoate + NADH + H+ (R03283, EC 1.2.1.3). Catalysed by aldehyde dehydrogenase (NAD+): ACO228_24565.
